Lipopolysaccharide biosynthesis in an organism or community that the file does not name
Subsystem of Eubacterium_rectale_M104_1_kbase_refined (hzauzqy/Exogenous-Nutrients), a genome-scale metabolic model of an organism or community that the file does not name. It holds 3 reactions and 3 genes.

- phosphate + Sucrose <-> D-Fructose + D-Glucose 1-phosphate in the cytosol. Glucosyltransferase IV, reversible, encoded by Eubacterium_rectale_M104_1.fna_assembly.RAST.CDS.2547.
- H2O + 3-Deoxy-D-manno-octulosonate 8-phosphate -> 3-Deoxy-D-manno-2-octulosonate + phosphate in the cytosol. 3-deoxy-manno-octulosonate-8-phosphatase (EC 3.1.3.45), encoded by Eubacterium_rectale_M104_1.fna_assembly.RAST.CDS.601.
- dTDP-4-dehydro-6-deoxy-L-mannose(2-) + H+ + NADPH <-> dTDP-L-rhamnose + NADP+ in the cytosol. dTDP-4-dehydrorhamnose reductase, reversible, encoded by Eubacterium_rectale_M104_1.fna_assembly.RAST.CDS.912.

Genes: Eubacterium_rectale_M104_1.fna_assembly.RAST.CDS.2547, Eubacterium_rectale_M104_1.fna_assembly.RAST.CDS.601, Eubacterium_rectale_M104_1.fna_assembly.RAST.CDS.912